Cardiolipin Biosynthesis CL(i-15:0/19:0/19:0/i-20:0) (SMP0328278)

Organism: Mus musculus
Category: Metabolite Pathway / Metabolic

Description:
Cardiolipin (CL) is an important component of the inner mitochondrial membrane where it constitutes about 20% of the total lipid composition. It is essential for the optimal function of numerous enzymes that are involved in mitochondrial energy metabolism (Wikipedia). Cardiolipin biosynthesis occurs mainly in the mitochondria, but there also exists an alternative synthesis route for CDP-diacylglycerol that takes place in the endoplasmic reticulum. This second route may supplement this pathway. All membrane-localized enzymes are coloured dark green in the image. First, dihydroxyacetone phosphate (or glycerone phosphate) from glycolysis is used by the cytosolic enzyme glycerol-3-phosphate dehydrogenase [NAD(+)] to synthesize sn-glycerol 3-phosphate. Second, the mitochondrial outer membrane enzyme glycerol-3-phosphate acyltransferase esterifies an acyl-group to the sn-1 position of sn-glycerol 3-phosphate to form 1-acyl-sn-glycerol 3-phosphate (lysophosphatidic acid or LPA). Third, the enzyme 1-acyl-sn-glycerol-3-phosphate acyltransferase converts LPA into phosphatidic acid (PA or 1,2-diacyl-sn-glycerol 3-phosphate) by esterifying an acyl-group to the sn-2 position of the glycerol backbone. PA is then transferred to the inner mitochondrial membrane to continue cardiolipin synthesis. Fourth, magnesium-dependent phosphatidate cytidylyltransferase catalyzes the conversion of PA into CDP-diacylglycerol. Fifth, CDP-diacylglycerol--glycerol-3-phosphate 3-phosphatidyltransferase synthesizes phosphatidylglycerophosphate (PGP). Sixth, phosphatidylglycerophosphatase and protein-tyrosine phosphatase dephosphorylates PGP to form phosphatidylglycerol (PG). Last, cardiolipin synthase catalyzes the synthesis of cardiolipin by transferring a phosphatidyl group from a second CDP-diacylglycerol to PG. It requires a divalent metal cation cofactor.

Reactions among these elements:
1. Dihydroxyacetone phosphate + NADH => Glycerol 3-phosphate + NAD; catalysed by Glycerol-3-phosphate dehydrogenase [NAD(+)], cytoplasmic (Gpd1)
2. Isopentadecanoyl-CoA + Glycerol 3-phosphate => Coenzyme A + LysoPA(i-15:0/0:0); catalysed by Glycerol-3-phosphate acyltransferase

Proteins:
Glycerol-3-phosphate dehydrogenase [NAD(+)], cytoplasmic (Gpd1, P13707); Glycerol-3-phosphate dehydrogenase [NAD(+)], cytoplasmic (Gpd1, Q5DTS5); 1-Acyl-sn-glycerol-3-phosphate acyltransferase epsilon (Agpat5, Q9D1E8); 1-acyl-sn-glycerol-3-phosphate acyltransferase epsilon (Agpat5, Q8CGN6); Phosphatidate cytidylyltransferase 2 (Cds2, Q99L43); Phosphatidate cytidylyltransferase 2 (Cds2, Q6NSU1); CDP-diacylglycerol--glycerol-3-phosphate 3-phosphatidyltransferase, mitochondrial (Pgs1, Q8BHF7); CDP-diacylglycerol--glycerol-3-phosphate 3-phosphatidyltransferase, mitochondrial (Pgs1, Q8R4R7); Phosphatidylglycerophosphatase and protein-tyrosine phosphatase 1 (Ptpmt1, Q66GT5); Phosphatidylglycerophosphatase and protein-tyrosine phosphatase 1 (Ptpmt1, Q9D622); Glycerol-3-phosphate acyltransferase; Cardiolipin synthase

Genes in the diagram:
Gpam, Crls1

Metabolites:
Coenzyme A; Cytidine monophosphate; Cytidine triphosphate; Dihydroxyacetone phosphate; Glycerol 3-phosphate; Hydrogen Ion; Isopentadecanoyl-CoA; LysoPA(i-15:0/0:0); NAD; NADH; Nonadecanoyl-CoA; PG(16:0/16:0); Phosphate; Pyrophosphate; Water

References:
PMID 3027100, PMID 3755721, PMID 3015943, PMID 1721057, PMID 16682971, PMID 16141072